AGORA2 Escherichia coli EC1850, a genome-scale metabolic model of Escherichia coli EC1850: subsystems with one or two reactions

- 1-Hydroxy-2-naphthoate + 2 H+ + NADH + O2 → 1,2-Naphthalenediol + CO2 + H2O + NAD+ in the cytosol. Salicylate hydroxylase (EC 1.14.13.1), encoded by WP_000170147.1.
- H+ + NADH + O2 + Salicylic acid, o-Hydroxybenzoic acid → Catechol + CO2 + H2O + NAD+ in the cytosol. salicylate,NADH:oxygen oxidoreductase (1-hydroxylating, decarboxylating) (EC 1.14.13.1), encoded by WP_000170147.1.
Subsystem: Polycyclic aromatic hydrocarbon degradation

- ATP + Dimethylallyl diphosphate + H+ ⇌ Isopentenyladenosine-5-triphosphate + Diphosphate in the cytosol. 2-Isopentenyl-diphosphate:ATP delta2-isopentenyltransferase, encoded by WP_000764731.1 or BB97_RS05915.
- ADP + Dimethylallyl diphosphate + H+ ⇌ Isopnetenyladenosine-5-diphosphate + Diphosphate in the cytosol. 2-Isopentenyl-diphosphate:ADP delta2-isopentenyltransferase, encoded by WP_000764731.1 or BB97_RS05915.
Subsystem: Zeatin biosynthesis

- (Hydroxymethylphenyl)succinyl-CoA + NAD+ ⇌ Benzoylsuccinyl-CoA + H+ + NADH in the cytosol. (3S)-3-Hydroxyacyl-CoA:NAD+ oxidoreductase, encoded by BB97_RS10260 or BB97_RS02435.
- 4-Methylmuconolactone ⇌ 3-Methylmuconolactone in the cytosol. 4-Carboxymethyl-4-methylbut-2-en-1,4-olide methylmutase, encoded by WP_001295318.1.
Subsystem: Toluene degradation

- 3-hydroxypropanoyl-CoA(4-) ⇌ H2O + acryloyl-CoA(4-) in the cytosol. 3-Hydroxypropionyl-CoA hydro-lyase, encoded by (BB97_RS10260 or BB97_RS02435) or (WP_001069467.1 or BB97_RS13565).
Subsystem: Carbon fixation pathways in prokaryotes

- 2-Aminobut-2-enoate + H2O ⇌ 2-Oxobutanoate + Ammonium in the cytosol. 2-Aminobut-2-enoate aminohydrolase (spontaneous), encoded by BB97_RS13055.
Subsystem: Glycine, serine and threonine metabolism

- Biuret + H2O ⇌ Allophanate + Ammonium in the cytosol. biuret amidohydrolase, encoded by WP_000114984.1 or BB97_RS05460.
- Biuret + H2O + H+ ⇌ CO2 + Ammonium + Urea in the cytosol. Biuret amidohydrolase, encoded by WP_000114984.1 or BB97_RS05460.
Subsystem: Atrazine degradation

- Benzamide [extracellular space] ⇌ Benzamide [periplasm]. Benzamide diffusion extracellular to periplasm, no gene assigned.
Subsystem: Transport, extracellular

- (3S)-Citryl-CoA ⇌ Acetyl-CoA + H+ + Oxaloacetate in the cytosol. (3S)-citryl-CoA oxaloacetate-lyase (acetyl-CoA-forming), encoded by WP_000478717.1 or BB97_RS18110.
Subsystem: C5-branched dibasic acid metabolism

- 2 Ferrocytochrome C + Hydrogen peroxide + 2 H+ → 2 Ferricytochrome c + 2 H2O in the cytosol. Cytochrome c peroxidase (EC 1.11.1.5), encoded by WP_000784815.1.
- H2O + Diphosphate → H+ + 2 phosphate in the cytosol. Inorganic Diphosphatase (EC 3.6.1.1), encoded by BB97_RS00450 or WP_000055075.1.
Subsystem: Oxidative phosphorylation

- 25(S)-trihydroxycoprostanoyl-CoA + NAD+ ⇌ 3a,7a-Dihydroxy-5b-24-oxocholestanoyl-CoA + H+ + NADH in the cytosol. 3alpha,7alpha,24-trihydroxy-5beta-cholestanoyl-CoA oxidoreductase (NAD), encoded by BB97_RS10260 or BB97_RS02435.
- 11-deoxycorticosterone ⇌ 20-Hydroxy-3-oxopregn-4-en-21-al in the cytosol. 11-Deoxycorticosterone ketol-isomerase, encoded by BB97_RS07825 or WP_001033899.1.
Subsystem: Steroid metabolism

- H2O + Isochorismate → 2,3-Dihydro-2,3-dihydroxybenzoate + Pyruvate in the cytosol. isochorismatase (EC 3.3.2.1), encoded by BB97_RS21725 or WP_000891621.1.
- 2,3-Dihydro-2,3-dihydroxybenzoate + NAD+ ⇌ 2,3-Dihydroxybenzoate + H+ + NADH in the cytosol. 2,3-dihydro-2,3-dihydroxybenzoate dehydrogenase (EC 1.3.1.28), encoded by BB97_RS21720.
Subsystem: Biosynthesis of siderophore group nonribosomal peptides

- CDP-4-dehydro-3-6-dideoxy-D-glucose + H2O + NAD+ ⇌ CDP-4-dehydro-6-deoxy-D-glucose + H+ + NADH in the cytosol. CDP-4-dehydro-3,6-dideoxy-D-glucose:NAD+ 3-oxydoreductase, encoded by WP_000667043.1 or WP_000643340.1.
- CDP-4-dehydro-3-6-dideoxy-D-glucose + H2O + NADP+ ⇌ CDP-4-dehydro-6-deoxy-D-glucose + H+ + NADPH in the cytosol. CDP-4-dehydro-3,6-dideoxy-D-glucose:NADP+ 3-oxydoreductase, encoded by WP_000667043.1 or WP_000643340.1.
Subsystem: Polyketide sugar unit biosynthesis

- 2,3-Dimethylmalate ⇌ Propionate + Pyruvate in the cytosol. 2,3-Dimethylmalate pyruvate-lyase, encoded by WP_000640002.1.
Subsystem: Nicotine degradation

- 2-Oxoglutarate + Gibberellin A9 + O2 ⇌ CO2 + Gibberellin A4 + Succinate in the cytosol. (Gibberellin-9),2-oxoglutarate:oxygen oxidoreductase (3beta-hydroxylating), encoded by WP_000004024.1.
- 2-Oxoglutarate + Gibberellin 20 + O2 → CO2 + Gibberellin 1 + Succinate in the cytosol. (Gibberellin-20),2-oxoglutarate:oxygen oxidoreductase (3beta-hydroxylating), encoded by WP_000004024.1.
Subsystem: Diterpenoid biosynthesis

- H2O + Lactulose → D-Fructose + D-Galactose in the cytosol. B-galactosidase (Lactulose), encoded by 1005545.3.4032_12.peg or 1005545.3.540_12.peg.
Subsystem: Heparan sulfate degradation

- L-Glutamyl-tRNA(Glu) + H+ + NADPH → L-Glutamate 1-semialdehyde + NADP+ + tRNA (Glu) in the cytosol. glutamyl-tRNA reductase (EC 1.2.1.70), encoded by WP_001299679.1 or BB97_RS17100.
- ATP + L-glutamate + tRNA (Glu) → AMP + L-Glutamyl-tRNA(Glu) + Diphosphate in the cytosol. Glutamyl-tRNA synthetase (EC 6.1.1.17), encoded by BB97_RS09655.
Subsystem: tRNA Charging

- gibberellin A1(1-) + H2O → GA2 + D-Galactose in the cytosol. Beta-Galactosidase (EC 3.2.1.23), encoded by WP_000177947.1 or BB97_RS22915.
Subsystem: Glycosphingolipid metabolism

- 5(S)-HPETE(1-) + 2 Reduced glutathione → 5(S)-HETE + Oxidized glutathione + H2O in the cytosol. Glutathione Peroxidase (EC 1.11.1.9), encoded by BB97_RS14280 or WP_001154193.1.
Subsystem: Arachidonic acid metabolism

- 3a,7a-Dihydroxy-5b-24-oxocholestanoyl-CoA + CoA → chenodeoxycholoyl coenzyme a + Propanoyl-CoA in the cytosol. Propanoyl Coenzyme A C-Acyltransferase cytosolic, encoded by WP_001301800.1 or BB97_RS22925.
- NAD+ + 5beta-cholestane-3alpha,7alpha,26-triol ⇌ H+ + NADH + 3alpha,7alpha-dihydroxy-5beta-cholestan-26-al in the cytosol. Alcohol Dehydrogenase Bile Acid Biosynthesis, encoded by BB97_RS25330 or BB97_RS15620 or BB97_RS23000 or BB97_RS03880 or BB97_RS16955.
Subsystem: Bile acid synthesis

- Protein serine ⇌ [Protein]-D-serine in the cytosol. [Protein]-L-serine epimerase, encoded by WP_000201819.1 or BB97_RS01800.
- ATP + Protein histidine → ADP + H+ + Protein N-pros-phosphohistidine in the cytosol. ATP:protein-L-histidine N(pi)-phosphotransferase, encoded by BB97_RS10480 or BB97_RS06225 or WP_000095707.1.
Subsystem: Histone phosphorylation

- cis-2-Methyl-5-isopropylhexa-2,5-dienal + H2O + NAD+ ⇌ cis-2-Methyl-5-isopropylhexa-2,5-dienoic acid + 2 H+ + NADH in the cytosol. cis-2-Methyl-5-isopropylhexa-2,5-dienal dehydrogenase, encoded by BB97_RS04820 or WP_000799956.1.
- H2O + NAD+ + trans-2-Methyl-5-isopropylhexa-2,5-dienal ⇌ 2 H+ + NADH + trans-2-Methyl-5-isopropylhexa-2,5-dienoic acid in the cytosol. trans-2-Methyl-5-isopropylhexa-2,5-dienal dehydrogenase, encoded by WP_000799956.1 or BB97_RS04820.
Subsystem: Limonene and pinene degradation

- Ornithine ⇌ D-ornithinium(1+) in the cytosol. Ornithine racemase, encoded by BB97_RS10260 or BB97_RS02435.
Subsystem: D-Arginine and D-ornithine metabolism

- (Z)-Phenylacetaldehyde oxime ⇌ Benzyl cyanide + H2O in the cytosol. (Z)-phenylacetaldehyde-oxime hydro-lyase, encoded by BB97_RS17165 or BB97_RS01315.
Subsystem: Cyanoamino acid metabolism

- H2O + pantetheine → cysteaminium + (R)-Pantothenate in the cytosol. (R)-Pantetheine Amidohydrolase (EC 3.5.1.92), encoded by BB97_RS14120 or WP_000368529.1.
- N-[(R)-pantothenoyl]-L-cysteinate + ATP ⇌ N-((R)-4-Phosphopantothenoyl)-L-cysteine + ADP + H+ in the cytosol. ATP:Pantothenate 4-Phosphotransferase (EC 2.7.1.33), encoded by BB97_RS01785.
Subsystem: CoA catabolism

- ATP + Lipoate ⇌ lipoyl-AMP(1-) + Diphosphate in the cytosol. RE1944 (EC 2.3.1.65), encoded by BB97_RS31740.
Subsystem: Lipoate metabolism

- 1,2-Dehydroreticulinium + NADPH ⇌ NADP+ + (R)-Reticuline in the cytosol. (R)-reticuline:NADP+ oxidoreductase, encoded by BB97_RS04300 or WP_001143832.1.
- S-Adenosyl-L-methionine + Phospholipid olefinic fatty acid ⇌ S-Adenosyl-L-homocysteine + H+ + Phospholipid methylene fatty acid in the cytosol. S-Adenosyl-L-methionine:unsaturated-phospholipid methyltransferase, encoded by BB97_RS02490.
Subsystem: Isoquinoline alkaloid biosynthesis

- H2O + Sedoheptulose 1,7-bisphosphate → phosphate + Sedoheptulose 7-phosphate in the cytosol. Sedoheptulose 1,7-bisphosphate 1-phosphohydrolase, encoded by BB97_RS12205.
Subsystem: Carbon fixation in photosynthetic organisms

- H2O + Se-Adenosylselenohomocysteine → Adenosine + Selenohomocysteine in the cytosol. Se-Adenosylselenohomocysteine Hydrolase (EC 3.3.1.1), encoded by WP_000891621.1.
- ATP + H2O + Selenide → AMP + phosphate + Selenophosphate in the cytosol. Selenophosphate Synthase (EC 2.7.9.3), encoded by BB97_RS14020 or (WP_000371930.1 or WP_001302096.1).
Subsystem: Selenoamino acid metabolism